AGORA2 Escherichia coli 2733950: Nucleotide interconversion
Organism: Escherichia coli 2733950
86 reactions and 73 genes.

1. 2,3-Cyclic UMP 3-nucleotidohydrolase, EC 3.1.4.16
   2,3-cyclic UMP(1-) + H2O → 3-UMP(2-) + H+  (cytosol)
   Genes: EC2733950_RS24740 or WP_001401484.1
   MetaNetX MNXR34

2. 2,3-Cyclic CMP 3-nucleotidohydrolase, EC 3.1.4.16
   2,3-Cyclic CMP + H2O → 3-cmp + H+  (cytosol)
   Genes: EC2733950_RS24740 or WP_001401484.1
   MetaNetX MNXR35

3. 2,3-Cyclic AMP 3-nucleotidohydrolase, EC 3.1.4.16
   2,3-Cyclic AMP + H2O → 3-AMP(2-) + H+  (cytosol)
   Genes: WP_001401484.1 or EC2733950_RS24740
   MetaNetX MNXR36

4. 2,3-Cyclic GMP 3-nucleotidohydrolase, EC 3.1.4.16
   2,3-Cyclic GMP + H2O → 3-GMP + H+  (cytosol)
   Genes: WP_001401484.1 or EC2733950_RS24740
   MetaNetX MNXR37

5. Adenylate Kinase, EC 2.7.4.3
   AMP + ATP ⇌ 2 ADP  (cytosol)
   Genes: 1125635.3.850_17.peg
   Rhea 12976; KEGG R00127; MetaNetX MNXR95450

6. Adentylate Kinase (GTP), EC 2.7.4.10, 2.7.4.4
   AMP + GTP ⇌ ADP + GDP  (cytosol)
   Genes: 1125635.3.850_17.peg
   MetaNetX MNXR95452

7. Adenylate Cyclase, EC 4.6.1.1
   ATP → 3,5-cyclic AMP(1-) + Diphosphate  (cytosol)
   Genes: (EC2733950_RS22360 or EC2733950_RS18625 or WP_000281681.1) or (EC2733950_RS22360 or WP_000281681.1 or EC2733950_RS18625)
   Rhea 15392; KEGG R00089; MetaNetX MNXR95444

8. 3, 5-Cyclic-Nucleotide Phosphodiesterase, EC 3.1.4.17, 3.1.4.53
   3,5-cyclic AMP(1-) + H2O → AMP + H+  (cytosol)
   Genes: EC2733950_RS18510
   Rhea 25280; KEGG R00191; MetaNetX MNXR95886

9. ADPribose Diphosphatase, EC 3.6.1.13
   ADPribose + H2O → AMP + 2 H+ + alpha-D-Ribose 5-phosphate  (cytosol)
   Genes: WP_000917117.1 or EC2733950_RS18520
   MetaNetX MNXR95480

10. AMP nucleosidase, EC 3.2.2.4
   AMP + H2O → Adenine + alpha-D-Ribose 5-phosphate  (cytosol)
   Genes: WP_001060244.1 or EC2733950_RS12440
   MetaNetX MNXR68363

11. adenine deaminase, EC 3.5.4.2
   Adenine + H2O + H+ → Hypoxanthine + Ammonium  (cytosol)
   Genes: EC2733950_RS21615 or WP_001506405.1
   Rhea 23691; KEGG R01244; MetaNetX MNXR95443

12. hypoxanthine dehydrogenase, EC 1.17.1.4
   H2O + Hypoxanthine + NAD+ → H+ + NADH + Xanthine  (cytosol)
   Genes: EC2733950_RS16990 or EC2733950_RS16995 or EC2733950_RS17000
   Rhea 24673; KEGG R01768; MetaNetX MNXR100747

13. Purine-Nucleoside Phosphorylase (Xanthosine), EC 2.4.2.-, 2.4.2.1
   phosphate + xanthosine ⇌ alpha-D-Ribose 1-phosphate + Xanthine  (cytosol)
   Genes: EC2733950_RS26090 or WP_000224879.1
   Rhea 27641; KEGG R02297; MetaNetX MNXR103349

14. Purine-Nucleoside Phosphorylase (Adenosine), EC 2.4.2.1
   Adenosine + phosphate ⇌ Adenine + alpha-D-Ribose 1-phosphate  (cytosol)
   Genes: EC2733950_RS26090 or WP_000224879.1
   Rhea 27645; KEGG R01561; MetaNetX MNXR103343

15. Ap4A hydrolase, EC 3.6.1.41
   P(1),P(4)-bis(5-adenosyl) tetraphosphate(4-) + H2O → 2 ADP + 2 H+  (cytosol)
   Genes: EC2733950_RS02165
   MetaNetX MNXR734

16. 3, 5-Bisphosphate Nucleotidase, EC 3.1.3.7, 3.1.3.97
   H2O + adenosine 3,5-bismonophosphate(4-) → AMP + phosphate  (cytosol)
   Genes: EC2733950_RS24745
   Rhea 10043; KEGG R00188; MetaNetX MNXR96321

17. 3,5-Cyclic-nucleotide 5-nucleotidohydrolase
   3,5-Cyclic nucleotide + H2O ⇌ Nucleoside 5-phosphate  (cytosol)
   Genes: EC2733950_RS18510

18. ATPcytidine 5-Phosphotransferase, EC 2.7.1.213, 2.7.1.48
   ATP + Cytidine → ADP + CMP + H+  (cytosol)
   Genes: EC2733950_RS12880 or WP_001369718.1 or (WP_001400933.1 or EC2733950_RS16695)
   Rhea 24677; KEGG R00513; MetaNetX MNXR97041

19. cytidine kinase (GTP), EC 2.7.1.213, 2.7.1.48
   Cytidine + GTP → CMP + GDP + H+  (cytosol)
   Genes: EC2733950_RS12880 or WP_001369718.1 or (WP_001400933.1 or EC2733950_RS16695)
   Rhea 28165; KEGG R00517; MetaNetX MNXR97042

20. Cytidylate Kinase (CMP), EC 2.7.4.14, 2.7.4.25
   ATP + CMP ⇌ ADP + CDP  (cytosol)
   Genes: WP_000125016.1 or EC2733950_RS06765
   Rhea 11603; KEGG R00512; MetaNetX MNXR97047

21. adenylate kinase (CTP)
   AMP + CTP ⇌ ADP + CDP  (cytosol)
   Genes: 1125635.3.850_17.peg

22. Nucleoside-Diphosphate Kinase (ATP:CDP), EC 2.7.4.6
   ATP + CDP ⇌ ADP + CTP  (cytosol)
   Genes: EC2733950_RS15180 or WP_000963837.1
   Rhea 25240; KEGG R00570; MetaNetX MNXR101936

23. dCTP deaminase, EC 3.5.4.13
   CTP + H2O + H+ → Ammonium + UTP  (cytosol)
   Genes: WP_001234767.1 or EC2733950_RS12875
   MetaNetX MNXR82167

24. CTP Synthase (NH3), EC 6.3.4.2
   ATP + Ammonium + UTP → ADP + CTP + 2 H+ + phosphate  (cytosol)
   Genes: EC2733950_RS16555 or (EC2733950_RS19270 or WP_001401185.1)
   Rhea 16600; KEGG R00571; MetaNetX MNXR96944

25. ribonucleoside-triphosphate reductase (CTP), EC 1.17.4.2
   CTP + Reduced thioredoxin → dCTP + H2O + Oxidized thioredoxin  (cytosol)
   Genes: EC2733950_RS24845
   KEGG R02022; MetaNetX MNXR104076

26. adenylate kinase (dCTP)
   AMP + dCTP ⇌ ADP + dCDP  (cytosol)
   Genes: 1125635.3.850_17.peg

27. Cytidylate Kinase (dCMP), EC 2.7.4.13, 2.7.4.14, 2.7.4.25
   ATP + dCMP ⇌ ADP + dCDP  (cytosol)
   Genes: EC2733950_RS06765 or WP_000125016.1
   Rhea 25097; KEGG R01665; MetaNetX MNXR97053

28. Nucleoside-Diphosphate Kinase (ATP:dCDP), EC 2.7.4.6
   ATP + dCDP ⇌ ADP + dCTP  (cytosol)
   Genes: EC2733950_RS15180 or WP_000963837.1
   Rhea 27681; KEGG R02326; MetaNetX MNXR101939

29. dCTP deaminase, EC 3.5.4.13
   dCTP + H2O + H+ → dUTP + Ammonium  (cytosol)
   Genes: EC2733950_RS12875 or WP_001234767.1
   Rhea 22683; KEGG R02325; MetaNetX MNXR97201

30. adenylate kinase (dUTP)
   AMP + dUTP ⇌ ADP + dUDP  (cytosol)
   Genes: 1125635.3.850_17.peg

31. Nucleoside-Diphosphate Kinase (ATP:dUDP), EC 2.7.4.6
   ATP + dUDP ⇌ ADP + dUTP  (cytosol)
   Genes: EC2733950_RS15180 or WP_000963837.1
   Rhea 28585; KEGG R02331; MetaNetX MNXR101938

32. ATP:dUMP Phosphotransferase, EC 3.2.1.18
   ATP + dUMP ⇌ ADP + dUDP  (cytosol)
   Genes: WP_001295237.1 or EC2733950_RS21470 or EC2733950_RS23940
   MetaNetX MNXR70065

33. UTPcytidine 5-phosphotransferase, EC 2.7.1.48
   Cytidine + UTP → CMP + H+ + UDP  (cytosol)
   Genes: EC2733950_RS12880 or WP_001369718.1 or (WP_001400933.1 or EC2733950_RS16695)
   MetaNetX MNXR73672

34. Nucleoside-Diphosphate Kinase (ATP:UDP), EC 2.7.4.6
   ATP + UDP ⇌ ADP + UTP  (cytosol)
   Genes: 1125635.3.2997_16.peg
   Rhea 25101; KEGG R00156; MetaNetX MNXR101935

35. ribonucleoside-triphosphate reductase (UTP), EC 1.17.4.2
   Reduced thioredoxin + UTP → dUTP + H2O + Oxidized thioredoxin  (cytosol)
   Genes: EC2733950_RS24845
   KEGG R02023; MetaNetX MNXR104079

36. Uridine triphosphate:AMP phosphotransferase, EC 2.7.4.10
   AMP + UTP ⇌ ADP + UDP  (cytosol)
   Genes: 1125635.3.850_17.peg
   MetaNetX MNXR73615

37. Ribonucleoside-Diphosphate Reductase (CDP), EC 1.17.4.1
   CDP + Reduced thioredoxin → dCDP + H2O + Oxidized thioredoxin  (cytosol)
   Genes: (EC2733950_RS27790 or EC2733950_RS13800) or (EC2733950_RS15955 and EC2733950_RS15950 and EC2733950_RS15960) or EC2733950_RS13795
   KEGG R02024; MetaNetX MNXR104064

38. Deoxyguanylate Kinase (dGMP:ATP), EC 2.7.4.12, 2.7.4.13, 2.7.4.8
   ATP + dGMP ⇌ ADP + dGDP  (cytosol)
   Genes: (EC2733950_RS21470 or EC2733950_RS23940 or WP_001295237.1) or (EC2733950_RS21470 or EC2733950_RS23940 or WP_001295237.1)
   Rhea 12700; KEGG R02090; MetaNetX MNXR97320

39. adenylate kinase (dGTP)
   AMP + dGTP ⇌ ADP + dGDP  (cytosol)
   Genes: 1125635.3.850_17.peg

40. Nucleoside-Diphosphate Kinase (ATP:dGDP), EC 2.7.4.6
   ATP + dGDP ⇌ ADP + dGTP  (cytosol)
   Genes: EC2733950_RS15180 or WP_000963837.1
   Rhea 27693; KEGG R01857; MetaNetX MNXR96118

41. Nucleoside triphosphate tripolyhydrolase, EC 3.1.5.1
   dGTP + H2O → Deoxyguanosine + triphosphate(5-)  (cytosol)
   Genes: WP_000057067.1
   MetaNetX MNXR69563

42. adenylate kinase (Inorganic triphosphate), EC 2.7.4.3
   AMP + triphosphate(5-) ⇌ ADP + Diphosphate  (cytosol)
   Genes: EC2733950_RS04240 or WP_001220233.1
   MetaNetX MNXR480

43. Deoxyuridine Kinase (ATP:Deoxyuridine), EC 2.7.1.145, 2.7.1.21
   ATP + Deoxyuridine → ADP + dUMP + H+  (cytosol)
   Genes: (EC2733950_RS08585 or WP_000068089.1) or WP_001173676.1
   Rhea 28209; KEGG R02099; MetaNetX MNXR97817

44. Thymidylate Synthase, EC 2.1.1.45
   dUMP + 5,10-Methylenetetrahydrofolate → 7,8-Dihydrofolate + dTMP  (cytosol)
   Genes: 1125635.3.3324_20.peg
   KEGG R02101; MetaNetX MNXR104889

45. DTMP Kinase, EC 2.7.4.12, 2.7.4.13, 2.7.4.9
   ATP + dTMP → ADP + dTDP  (cytosol)
   Genes: WP_001257000.1 or EC2733950_RS07960
   Rhea 13520; KEGG R02094; MetaNetX MNXR97804

46. adenylate kinase (dTTP)
   AMP + dTTP ⇌ ADP + dTDP  (cytosol)
   Genes: 1125635.3.850_17.peg

47. Nucleoside-Diphosphate Kinase (ATP:dTDP), EC 2.7.4.6
   ATP + dTDP ⇌ ADP + dTTP  (cytosol)
   Genes: EC2733950_RS15180 or WP_000963837.1
   Rhea 27685; KEGG R02093; MetaNetX MNXR101937

48. Deoxyuridine Phosphorylase, EC 2.4.2.1, 2.4.2.2, 2.4.2.3, 2.4.2.4
   Deoxyuridine + phosphate ⇌ 2-Deoxy-D-ribose 1-phosphate + uracil  (cytosol)
   Genes: EC2733950_RS26090 or WP_000224879.1
   Rhea 22827; KEGG R02484; MetaNetX MNXR97818

49. guanosine-5-triphosphate,3-diphosphate diphosphatase, EC 3.6.1.40
   Guanosine 3-diphosphate 5-triphosphate + H2O → H+ + phosphate + Guanosine 3,5-bis(diphosphate)  (cytosol)
   Genes: WP_001401379.1 or EC2733950_RS22215
   MetaNetX MNXR69191

50. guanosine-3,5-bis(diphosphate) 3-diphosphatase, EC 3.1.7.2
   H2O + Guanosine 3,5-bis(diphosphate) → GDP + Diphosphate  (cytosol)
   Genes: EC2733950_RS21480 or EC2733950_RS16575
   MetaNetX MNXR69771

51. Inosine hydrolase, EC 3.2.2.8
   H2O + Inosine → Hypoxanthine + D-ribose  (cytosol)
   Genes: EC2733950_RS02055 or EC2733950_RS13405
   MetaNetX MNXR69281

52. Nucleoside-Diphosphate Kinase (ATP:GDP), EC 2.7.4.6
   ATP + GDP ⇌ ADP + GTP  (cytosol)
   Genes: EC2733950_RS15180 or WP_000963837.1
   Rhea 27689; KEGG R00330; MetaNetX MNXR96119

53. Nucleoside-Diphosphate Kinase (ATP:DIDP), EC 2.7.4.6
   ATP + dIDP ⇌ ADP + dITP(4-)  (cytosol)
   Genes: WP_000963837.1
   Rhea 30942; KEGG R03530; MetaNetX MNXR101934

54. ATP:nucleoside-phosphate phosphotransferase
   ATP + Nucleoside phosphate ⇌ ADP + Nucleoside diphosphate  (cytosol)
   Genes: EC2733950_RS23940 or EC2733950_RS21470 or WP_001295237.1

55. 5-Nucleotidase (dAMP), EC 3.1.3.5, 3.1.3.89
   dAMP(2-) + H2O → 2-deoxyadenosine + phosphate  (cytosol)
   Genes: EC2733950_RS04270
   Rhea 29374; KEGG R02088; MetaNetX MNXR102036

56. Deoxyadenosine Deaminase, EC 3.5.4.4
   2-deoxyadenosine + H2O + H+ → Deoxyinosine + Ammonium  (cytosol)
   Genes: WP_001400376.1 or EC2733950_RS10330
   Rhea 28193; KEGG R02556; MetaNetX MNXR97076

57. 5-Nucleotidase (AMP), EC 3.1.3.5
   AMP + H2O → Adenosine + phosphate  (cytosol)
   Genes: EC2733950_RS04270
   Rhea 29378; KEGG R00183; MetaNetX MNXR102037

58. Adenosine Kinase, EC 2.7.1.20, 2.7.1.74
   Adenosine + ATP → ADP + AMP + H+  (cytosol)
   Genes: WP_001269520.1 or EC2733950_RS02450
   Rhea 20827; KEGG R00185; MetaNetX MNXR95456

59. 5-Nucleotidase (dGMP), EC 3.1.3.5, 3.1.3.89
   dGMP + H2O → Deoxyguanosine + phosphate  (cytosol)
   Genes: EC2733950_RS04270
   Rhea 29382; KEGG R01968; MetaNetX MNXR102038

60. 3, 5-Cyclic-Nucleotide Phosphodiesterase, EC 3.1.4.17, 3.1.4.35
   3,5-cyclic GMP(1-) + H2O → GMP + H+  (cytosol)
   Genes: EC2733950_RS18510
   Rhea 16960; KEGG R01234; MetaNetX MNXR100078

61. Guanylate Kinase (GMP:ATP), EC 2.7.4.8
   ATP + GMP ⇌ ADP + GDP  (cytosol)
   Genes: (EC2733950_RS21470 or EC2733950_RS23940 or WP_001295237.1) or (EC2733950_RS21470 or EC2733950_RS23940 or WP_001295237.1)
   Rhea 20783; KEGG R00332; MetaNetX MNXR100144

62. guanylate kinase (GMPdATP), EC 2.7.4.8
   dATP + GMP ⇌ dADP + GDP  (cytosol)
   Genes: WP_001295237.1 or EC2733950_RS23940 or EC2733950_RS21470
   MetaNetX MNXR69139

63. adenylate kinase (dATP)
   AMP + dATP ⇌ ADP + dADP  (cytosol)
   Genes: 1125635.3.850_17.peg

64. Nucleoside-Diphosphate Kinase (ATP:dADP), EC 2.7.4.6
   ATP + dADP ⇌ ADP + dATP  (cytosol)
   Genes: EC2733950_RS15180 or WP_000963837.1
   Rhea 27677; KEGG R01137; MetaNetX MNXR101940

65. ATP:AMP Phosphotransferase Ec:2.7.4.11
   ATP + dAMP(2-) ⇌ ADP + dADP  (cytosol)
   Genes: WP_001220233.1 or EC2733950_RS04240
   MetaNetX MNXR68634

66. GMP Reductase, EC 1.7.1.7
   GMP + 2 H+ + NADPH → IMP + NADP+ + Ammonium  (cytosol)
   Genes: 1125635.3.477.peg
   Rhea 17188; KEGG R01134; MetaNetX MNXR100382

67. Adenylosuccinate Synthase, EC 6.3.4.4
   L-aspartate + GTP + IMP → N6-(1,2-Dicarboxyethyl)-AMP + GDP + 2 H+ + phosphate  (cytosol)
   Genes: 1125635.3.4839.peg
   Rhea 15756; KEGG R01135; MetaNetX MNXR95495

68. IMP Dehydrogenase, EC 1.1.1.205
   H2O + IMP + NAD+ → H+ + NADH + Xanthosine 5-phosphate  (cytosol)
   Genes: 1125635.3.2986_19.peg
   Rhea 11711; KEGG R01130; MetaNetX MNXR100830

69. GMP Synthase, EC 6.3.5.2
   ATP + L-glutamine + H2O + Xanthosine 5-phosphate → AMP + L-glutamate + GMP + 2 H+ + Diphosphate  (cytosol)
   Genes: 1125635.3.2987_17.peg
   Rhea 11683; KEGG R01231; MetaNetX MNXR100384

70. 5-Nucleotidase (GMP), EC 3.1.3.5
   GMP + H2O → Guanosine + phosphate  (cytosol)
   Genes: EC2733950_RS04270
   Rhea 27717; KEGG R01227; MetaNetX MNXR100381

71. Guanosine ribohydrolase, EC 3.2.2.1
   Guanosine + H2O → Guanine + D-ribose  (cytosol)
   Genes: EC2733950_RS02055 or EC2733950_RS13405
   MetaNetX MNXR69180

72. guanosine kinase, EC 2.7.1.73
   ATP + Guanosine → ADP + GMP + H+  (cytosol)
   Genes: EC2733950_RS04255
   MetaNetX MNXR2817

73. Guanosine Aminohydrolase, EC 3.5.4.15
   Guanosine + H2O + H+ ⇌ Ammonium + xanthosine  (cytosol)
   Genes: EC2733950_RS12670
   KEGG R02145; MetaNetX MNXR105466

74. Xanthosine hydrolase, EC 3.2.2.8
   H2O + xanthosine → D-ribose + Xanthine  (cytosol)
   Genes: EC2733950_RS13405 or EC2733950_RS02055
   MetaNetX MNXR70077

75. 5-Nucleotidase (XMP), EC 3.1.3.5
   H2O + Xanthosine 5-phosphate → phosphate + xanthosine  (cytosol)
   Genes: EC2733950_RS04270
   Rhea 28533; KEGG R02719; MetaNetX MNXR102029

76. Ribonucleoside-Diphosphate Reductase (ADP), EC 1.17.4.1
   ADP + Reduced thioredoxin → dADP + H2O + Oxidized thioredoxin  (cytosol)
   Genes: (EC2733950_RS13800 or EC2733950_RS27790) or (EC2733950_RS15960 and EC2733950_RS15950 and EC2733950_RS15955) or EC2733950_RS13795
   KEGG R02017; MetaNetX MNXR104060

77. Ribonucleoside-Diphosphate Reductase (GDP), EC 1.17.4.1
   GDP + Reduced thioredoxin → dGDP + H2O + Oxidized thioredoxin  (cytosol)
   Genes: (EC2733950_RS13800 or EC2733950_RS27790) or (EC2733950_RS15955 and EC2733950_RS15950 and EC2733950_RS15960) or EC2733950_RS13795
   KEGG R02019; MetaNetX MNXR104062

78. Ribonucleoside-Diphosphate Reductase (UDP), EC 1.17.4.1
   Reduced thioredoxin + UDP → dUDP + H2O + Oxidized thioredoxin  (cytosol)
   Genes: (EC2733950_RS13800 or EC2733950_RS27790) or (EC2733950_RS15955 and EC2733950_RS15950 and EC2733950_RS15960) or EC2733950_RS13795
   KEGG R02018; MetaNetX MNXR104066

79. ribonucleoside-triphosphate reductase (ATP), EC 1.17.4.2
   ATP + Reduced thioredoxin → dATP + H2O + Oxidized thioredoxin  (cytosol)
   Genes: EC2733950_RS24845
   KEGG R02014; MetaNetX MNXR104070

80. ribonucleoside-triphosphate reductase (GTP), EC 1.17.4.2
   GTP + Reduced thioredoxin → dGTP + H2O + Oxidized thioredoxin  (cytosol)
   Genes: EC2733950_RS24845
   KEGG R02020; MetaNetX MNXR104073

81. Sulfate Adenylyltransferase, EC 2.7.7.4
   ATP + H+ + sulfate → 5-adenylyl sulfate(2-) + Diphosphate  (cytosol)
   Genes: 1125635.3.3227_9.peg or 1125635.3.3228_10.peg
   KEGG R00529; MetaNetX MNXR104240

82. Adenylyl-Sulfate Kinase, EC 2.7.1.25
   5-adenylyl sulfate(2-) + ATP → ADP + H+ + Phosphoadenosine phosphosulfate  (cytosol)
   Genes: 1125635.3.3226.peg
   Rhea 24155; KEGG R00509; MetaNetX MNXR95159

83. Thymidine Kinase (ATP:Thymidine), EC 2.7.1.145, 2.7.1.21
   ATP + Thymidine → ADP + dTMP + H+  (cytosol)
   Genes: (WP_000068089.1 or EC2733950_RS08585) or WP_001173676.1
   KEGG R01567; MetaNetX MNXR104885

84. UMP Kinase, EC 2.7.4.14, 2.7.4.22, 2.7.4.4
   ATP + UMP ⇌ ADP + UDP  (cytosol)
   Genes: (WP_001220233.1 or EC2733950_RS04240) or (WP_001295237.1 or EC2733950_RS21470 or EC2733950_RS23940)
   KEGG R00158; MetaNetX MNXR105118

85. ITPcytidine 5-phosphotransferase, EC 2.7.4.14
   Cytidine + ITP(3-) → CMP + H+ + IDP(3-)  (cytosol)
   Genes: (EC2733950_RS06765 or WP_000125016.1) or (EC2733950_RS16695 or WP_001400933.1)
   MetaNetX MNXR73711

86. Nucleoside-Diphosphate Kinase (ATP:IDP), EC 2.7.4.6
   ATP + IDP(3-) ⇌ ADP + ITP(3-)  (cytosol)
   Genes: EC2733950_RS15180 or WP_000963837.1
   Rhea 30350; KEGG R00722; MetaNetX MNXR101941

Genes: EC2733950_RS24740, WP_001401484.1, EC2733950_RS21615, WP_001506405.1, 1125635.3.850_17.peg, EC2733950_RS04240, WP_001220233.1, EC2733950_RS22360, EC2733950_RS18625, WP_000281681.1, WP_001269520.1, EC2733950_RS02450, WP_000917117.1, EC2733950_RS18520, 1125635.3.3226.peg, 1125635.3.4839.peg, WP_001060244.1, EC2733950_RS12440, EC2733950_RS02165, EC2733950_RS24745, EC2733950_RS18510, EC2733950_RS16555, EC2733950_RS19270, WP_001401185.1, EC2733950_RS12880, WP_001369718.1, WP_001400933.1, EC2733950_RS16695, EC2733950_RS06765, WP_000125016.1, WP_001400376.1, EC2733950_RS10330, EC2733950_RS12875, WP_001234767.1, EC2733950_RS21470, EC2733950_RS23940, WP_001295237.1, WP_001257000.1, EC2733950_RS07960, EC2733950_RS08585, WP_000068089.1, WP_001173676.1, EC2733950_RS26090, WP_000224879.1, 1125635.3.477.peg, 1125635.3.2987_17.peg, EC2733950_RS02055, EC2733950_RS13405, EC2733950_RS04255, WP_001401379.1, EC2733950_RS22215, EC2733950_RS16990, EC2733950_RS16995, EC2733950_RS17000, 1125635.3.2986_19.peg, EC2733950_RS15180, WP_000963837.1, 1125635.3.2997_16.peg, EC2733950_RS04270, WP_000057067.1, EC2733950_RS21480, EC2733950_RS16575, EC2733950_RS13800, EC2733950_RS27790, EC2733950_RS15960, EC2733950_RS15950, EC2733950_RS15955, EC2733950_RS13795, EC2733950_RS24845, 1125635.3.3227_9.peg, 1125635.3.3228_10.peg, 1125635.3.3324_20.peg, EC2733950_RS12670